One subsystem of blankName (saracardoso/Metabolic_Models), a genome-scale metabolic model of Homo sapiens: 21 reactions and 78 genes.

1. MAR00787, EC 3.2.1.45
   glucosylceramide pool + H2O => ceramide pool + glucose  (lysosome)
   Genes: GBA1 or SAPCD1
   KEGG R01498; MetaNetX MNXR124672 Closed in the default model.

2. MAR00794, EC 3.1.6.2
   dehydroepiandrosterone sulfate + H2O => dehydroepiandrosterone + H+ + sulfate  (cytosol)
   Genes: STS
   KEGG R03404; MetaNetX MNXR104605

3. MAR00797, EC 3.1.4.12
   H2O + SM pool => ceramide pool + H+ + phosphocholine  (lysosome)
   Genes: SMPD3 or SMPD2 or SMPD4 or SMPD1 or ENPP7
   KEGG R02541; MetaNetX MNXR124675 Closed in the default model.

4. MAR00808, EC 3.2.1.52
   globoside + H2O => globotriaosylceramide + N-acetylgalactosamine  (lysosome)
   Genes: HEXB or HEXD or HEXA
   KEGG R05963; MetaNetX MNXR124158

5. MAR00804, EC 3.2.1.52
   globotriaosylceramide + H2O => galactose + LacCer pool  (lysosome)
   Genes: HEXB or HEXD or HEXA
   KEGG R05961; MetaNetX MNXR108717, MNXR124159

6. MAR00832, EC 3.2.1.23
   GM1 + H2O => galactose + GM2  (lysosome)
   Genes: LCT and GLB1L and GLB1 and TMPPE
   KEGG R06010; MetaNetX MNXR124157 Closed in the default model.

7. MAR00835
   GM2 + GM2A => GM2A-GM2  (lysosome)
   Genes: GM2A

8. MAR00836, EC 3.2.1.52
   GM2A-GM2 + H2O => GM2A + GM3 + N-acetylgalactosamine  (lysosome)
   Genes: HEXB or HEXD or HEXA

9. MAR00826, EC 3.2.1.18
   GM3 + H2O => LacCer pool + N-acetylneuraminate  (lysosome)
   Genes: NEU2 or NEU3 or NEU4 or NEU1
   KEGG R05999; MetaNetX MNXR124673

10. MAR00914, EC 3.2.1.46
   H2O + psychosine => galactose + sphingosine  (lysosome)
   Genes: GALC
   Evidence: PMID 8281145
   MetaNetX MNXR103720

11. MAR00919, EC 2.4.1.45
   ceramide pool + UDP-galactose => D-galactosyl-N-acylsphingosine + H+ + UDP  (cytosol)
   Genes: UGT8
   Evidence: PMID 9125199, 423891, 423891, 423891, 9125199, 9125199
   KEGG R01500; MetaNetX MNXR103717

12. MAR00924, EC 2.4.1.-
   D-galactosyl-N-acylsphingosine + UDP-galactose => digalactosylceramide + H+ + UDP  (cytosol)
   Genes: GLT8D1 or B4GALT7 or PIGV or PIGB or POMGNT1 or B4GALT1 or UGGT2 or GALNTL5 or GALNT7 or B4GALT2 or A4GNT or B4GALT6 or PIGZ or GLT8D2 or B4GALT4 or GCNT7 or STT3A or UGGT1 or B4GALNT3 or PIGM or OGT or GBGT1 or B3GNT7 or B4GALT5 or B4GALT3 or B3GALT2 or B3GALNT2 or POGLUT1 or STT3B or B4GALNT2 or MGAT5B or B3GNT2 or B3GALT1 or FUT9 or POFUT3 or QTGAL or B3GNT4 or B3GNT5 or B3GNT8 or B3GNT3 or FUT7 or B4GALNT4 or B3GALT5 or B3GLCT or ALG1L1P or FUT4 or POFUT4 or B3GNT6 or GLT6D1 or MGAT4D or B3GNT9 or ALG1L2
   Evidence: PMID 7930586, 7930586, 7930586
   KEGG R04016; MetaNetX MNXR96196 Closed in the default model.

13. MAR00920, EC 2.4.1.45
   ceramide pool + UDP-galactose => D-galactosyl-N-acylsphingosine + H+ + UDP  (Golgi apparatus)
   Genes: UGT8
   Evidence: PMID 9125199, 423891, 423891, 423891, 9125199, 9125199
   KEGG R01500; MetaNetX MNXR103717 Closed in the default model.

14. MAR00925, EC 2.4.1.-
   D-galactosyl-N-acylsphingosine + UDP-galactose => digalactosylceramide + H+ + UDP  (Golgi apparatus)
   Genes: GLT8D1 or B4GALT7 or PIGV or PIGB or POMGNT1 or B4GALT1 or UGGT2 or GALNTL5 or GALNT7 or B4GALT2 or A4GNT or B4GALT6 or PIGZ or GLT8D2 or B4GALT4 or GCNT7 or STT3A or UGGT1 or B4GALNT3 or PIGM or OGT or GBGT1 or B3GNT7 or B4GALT5 or B4GALT3 or B3GALT2 or B3GALNT2 or POGLUT1 or STT3B or B4GALNT2 or MGAT5B or B3GNT2 or B3GALT1 or FUT9 or POFUT3 or QTGAL or B3GNT4 or B3GNT5 or B3GNT8 or B3GNT3 or FUT7 or B4GALNT4 or B3GALT5 or B3GLCT or ALG1L1P or FUT4 or POFUT4 or B3GNT6 or GLT6D1 or MGAT4D or B3GNT9 or ALG1L2
   Evidence: PMID 7930586, 7930586, 7930586
   KEGG R04016; MetaNetX MNXR96195 Closed in the default model.

15. MAR00921, EC 2.4.1.45
   ceramide pool + UDP-galactose => D-galactosyl-N-acylsphingosine + H+ + UDP  (endoplasmic reticulum)
   Genes: UGT8
   Evidence: PMID 9125199, 423891, 423891, 423891, 9125199, 9125199
   KEGG R01500; MetaNetX MNXR103717 Closed in the default model.

16. MAR00926, EC 2.4.1.-
   glucosylceramide pool + UDP-galactose => H+ + LacCer pool + UDP  (cytosol)
   Genes: GLT8D1 or B4GALT7 or PIGV or PIGB or POMGNT1 or B4GALT1 or UGGT2 or GALNTL5 or GALNT7 or B4GALT2 or A4GNT or B4GALT6 or PIGZ or GLT8D2 or B4GALT4 or GCNT7 or STT3A or UGGT1 or B4GALNT3 or PIGM or OGT or GBGT1 or B3GNT7 or B4GALT5 or B4GALT3 or B3GALT2 or B3GALNT2 or POGLUT1 or STT3B or B4GALNT2 or MGAT5B or B3GNT2 or B3GALT1 or FUT9 or POFUT3 or QTGAL or B3GNT4 or B3GNT5 or B3GNT8 or B3GNT3 or FUT7 or B4GALNT4 or B3GALT5 or B3GLCT or ALG1L1P or FUT4 or POFUT4 or B3GNT6 or GLT6D1 or MGAT4D or B3GNT9 or ALG1L2
   Evidence: PMID 11172001, 11172001, 11172001
   KEGG R03354; MetaNetX MNXR103718 Closed in the default model.

17. N-Acylsphingosine Galactosyltransferase, EC 2.4.1.47
   UDP-galactose + ceramide pool => H+ + UDP + D-galactosyl-N-acylsphingosine  (extracellular)
   Evidence: PMID 423891, 9125199
   MetaNetX MNXR103717 Closed in the default model.

18. N-Acylsphingosine Galactosyltransferase, EC 2.4.1.47
   UDP-galactose + ceramide pool => H+ + UDP + D-galactosyl-N-acylsphingosine  (nucleus)
   Evidence: PMID 423891, 9125199
   MetaNetX MNXR103717 Closed in the default model.

19. MAR00790, EC 3.1.6.8
   H2O + sulfatide => D-galactosyl-N-acylsphingosine + H+ + sulfate  (lysosome)
   Genes: ARSD or ARSA or ARSL
   KEGG R04856; MetaNetX MNXR109169

20. MAR00792, EC 2.8.2.11
   D-galactosyl-N-acylsphingosine + PAPS => H+ + PAP + sulfatide  (lysosome)
   Genes: GAL3ST1
   KEGG R04017; MetaNetX MNXR108594

21. MAR00793, EC 3.2.1.46
   D-galactosyl-N-acylsphingosine + H2O => ceramide pool + glucose  (lysosome)
   Genes: GALC
   MetaNetX MNXR124677

Subsystem: Glycosphingolipid metabolism